SRR9206200.asm1 (Gibbons-Lab/2021_microbiome_course_data): Fatty acid activation
Organism: an organism or community that the file does not name
5 reactions and 5 genes.
The model file names no subsystems; reactions are grouped by the subsystem or pathway that their identifiers have in BiGG, VMH, KEGG or MetaCyc, so a group may be only a fragment of its pathway.

1. Fatty acid  CoA ligase  hexadecanoate (FACOAL160), EC 6.2.1.3
   ATP + Coenzyme A + Hexadecanoate (n-C16:0) → AMP + Palmitoyl-CoA (n-C16:0CoA) + Diphosphate  (cytosol)
   Genes: k141_17_74 or k141_44_121 or k141_51_32 or k141_55_53 or k141_66_73

2. Fatty acid  CoA ligase  hexadecenoate (FACOAL161)
   ATP + Coenzyme A + Hexadecenoate (n-C16:1) → AMP + Hexadecenoyl-CoA (n-C16:1CoA) + Diphosphate  (cytosol)
   Genes: k141_17_74 or k141_44_121 or k141_51_32 or k141_55_53 or k141_66_73

3. Fatty acid  CoA ligase  octadecanoate (FACOAL180), EC 6.2.1.3
   ATP + Coenzyme A + Octadecanoate (n-C18:0) → AMP + Diphosphate + Stearoyl-CoA (n-C18:0CoA)  (cytosol)
   Genes: k141_17_74 or k141_44_121 or k141_51_32 or k141_66_73

4. Fatty acid  CoA ligase  octadecenoate (FACOAL181)
   ATP + Coenzyme A + Octadecenoate (n-C18:1) → AMP + Octadecenoyl-CoA (n-C18:1CoA) + Diphosphate  (cytosol)
   Genes: k141_17_74 or k141_44_121 or k141_51_32 or k141_55_53 or k141_66_73

5. Fatty-acid--CoA ligase (octanoate) (FACOAL80), EC 6.2.1.3
   ATP + Coenzyme A + Octanoate (n-C8:0) → AMP + Octanoyl-CoA (n-C8:0CoA) + Diphosphate  (cytosol)
   Genes: k141_17_74 or k141_44_121 or k141_66_73